KBase model GCF_001187785.1: Cofactor and Prosthetic Group Biosynthesis
Organism: Wenzhouxiangella marina
4 reactions and 2 genes.
The model file names no subsystems; reactions are grouped by the subsystem or pathway that their identifiers have in BiGG, VMH, KEGG or MetaCyc, so a group may be only a fragment of its pathway.

reaction | equation | compartment | EC | gene rule | PMID
rxn08180_c0: Biotin synthase | S-Adenosyl-L-methionine + S + Dethiobiotin => L-Methionine + H+ + BIOT + 5'-Deoxyadenosine | cytosol | 2.8.1.6 | WM2015_RS14240 | -
rxn09310_c0: thiazole phosphate synthesis | ATP + L-Tyrosine + L-Cysteine + 1-deoxy-D-xylulose5-phosphate => H2O + CO2 + PPi + AMP + L-Alanine + 2 H+ + 4-Methyl-5--2-phosphoethyl-thiazole + 4-Hydroxy-benzylalcohol | cytosol | - | WM2015_RS05945 | -
rxn10094_c0: S-adenosylmethione:2-demethylmenaquinone methyltransferase | S-Adenosyl-L-methionine + 2-Demethylmenaquinone 8 => S-Adenosyl-homocysteine + H+ + Menaquinone 8 | cytosol | - | - | -
rxn08131_c0: 4-amino-2-methyl-5-phosphomethylpyrimidine synthetase | H2O + NAD + AIR => NADH + 2 Formate + 4 H+ + 4-Amino-5-phosphomethyl-2-methylpyrimidine | cytosol | - | - | -